Bartonella bacilliformis KC583 SEED model (ModelSEED/ProjectNotebooks): Thiamin biosynthesis
Organism: Bartonella bacilliformis KC583
6 reactions and 6 genes.

1. ATP:thiamin pyrophosphotransferase, EC 2.7.6.2
   ATP + Thiamin <=> AMP + TPP  (cytosol)
   Genes: peg.1095

2. glycine oxidase, EC 1.4.3.19
   Glycine => 3 H+ + Iminoglycine  (cytosol)
   Genes: peg.143

3. 4-amino-5-hydroxymethyl-2-methylpyrimidine synthetase
   H2O + AIR <=> 0.5 O2 + Phosphate + 2 H+ + Glycolaldehyde + Toxopyrimidine  (cytosol)
   Genes: peg.144

4. ATP:4-amino-5-hydroxymethyl-2-methylpyrimidine 5-phosphotransferase, EC 2.7.1.49
   ATP + Toxopyrimidine <=> ADP + 4-Amino-5-phosphomethyl-2-methylpyrimidine  (cytosol)
   Genes: peg.139

5. ATP:4-amino-2-methyl-5-phosphomethylpyrimidine phosphotransferase, EC 2.7.4.7
   ATP + 4-Amino-5-phosphomethyl-2-methylpyrimidine <=> ADP + 4-Amino-2-methyl-5-diphosphomethylpyrimidine  (cytosol)
   Genes: peg.139

6. 2-Methyl-4-amino-5-hydroxymethylpyrimidine-diphosphate:4-methyl-5-, EC 2.5.1.3
   H+ + 4-Methyl-5--2-phosphoethyl-thiazole + 4-Amino-2-methyl-5-diphosphomethylpyrimidine <=> PPi + Thiamine phosphate  (cytosol)
   Genes: peg.1117 or peg.140

Genes: peg.1095, peg.143, peg.1117, peg.140, peg.144, peg.139